AGORA2 Streptococcus mutans DSM 20523: Glycine, serine, alanine, and threonine metabolism
Organism: Streptococcus mutans DSM 20523
14 reactions and 15 genes.

- L-aspartate + ATP -> 4-Phospho-L-aspartate + ADP in the cytosol. aspartate kinase, irreversible, encoded by 1123310.3.942.peg.
- L-Aspartate 4-semialdehyde + NADP+ + phosphate <-> 4-Phospho-L-aspartate + H+ + NADPH in the cytosol. aspartate-semialdehyde dehydrogenase (EC 1.2.1.11), encoded by 1123310.3.1381_2.peg. MetaNetX MNXR832.
- Choline + NAD+ -> betaine aldehyde + H+ + NADH in the cytosol. choline dehydrogenase (EC 1.1.1.-, 1.1.1.1), encoded by B093_RS0106490 or B093_RS0107775. Rhea 33054; KEGG R08557; MetaNetX MNXR96697.
- S-Aminomethyldihydrolipoylprotein + 5,6,7,8-Tetrahydrofolate -> Dihydrolipolprotein + 5,10-Methylenetetrahydrofolate + Ammonium in the cytosol. glycine cleavage complex (EC 2.1.2.10), encoded by purN [WP_002280381.1] or B093_RS0108770. MetaNetX MNXR82977.
- Dihydrolipolprotein + NAD+ -> H+ + Lipoylprotein + NADH in the cytosol. glycine-cleavage complex (EC 1.8.1.4), encoded by lpdA [WP_002310883.1]. MetaNetX MNXR2572.
- L-serine + 5,6,7,8-Tetrahydrofolate <-> Glycine + H2O + 5,10-Methylenetetrahydrofolate in the cytosol. Glycine Hydroxymethyltransferase, Reversible (EC 2.1.2.1), encoded by 1123310.3.1006.peg. Rhea 15484; KEGG R00945; MetaNetX MNXR100142.
- L-homoserine + NAD+ <-> L-Aspartate 4-semialdehyde + H+ + NADH in the cytosol. homoserine dehydrogenase (NADH) (EC 1.1.1.3), encoded by 1123310.3.1402.peg. MetaNetX MNXR3044.
- L-homoserine + NADP+ <-> L-Aspartate 4-semialdehyde + H+ + NADPH in the cytosol. homoserine dehydrogenase (NADPH) (EC 1.1.1.3), encoded by 1123310.3.1402.peg. MetaNetX MNXR3045.
- ATP + L-homoserine -> ADP + H+ + O-phosphonato-L-homoserine(2-) in the cytosol. homoserine kinase (EC 2.7.1.39), encoded by 1123310.3.1401_6.peg. Rhea 13988; KEGG R01771; MetaNetX MNXR100737.
- H2O + O-phosphonato-L-homoserine(2-) -> phosphate + L-threonine in the cytosol. Threonine Synthase (EC 4.2.3.1), encoded by 1123310.3.1732.peg. KEGG R01466; MetaNetX MNXR104846.
- L-threonine -> 2-Oxobutanoate + Ammonium in the cytosol. L-Threonine Deaminase (EC 4.3.1.19), encoded by 1123310.3.589_1.peg. KEGG R00996; MetaNetX MNXR104714.
- 3-Phospho-D-glycerate + NAD+ <-> 3-phosphonatooxypyruvate(3-) + H+ + NADH in the cytosol. 3-Phospho-D-glycerateNAD+ 2-oxidoreductase (EC 1.1.1.95), encoded by 1123310.3.852.peg. MetaNetX MNXR4184.
- 3-phosphonatooxypyruvate(3-) + L-glutamate -> 2-Oxoglutarate + O-Phospho-L-serine in the cytosol. Phosphoserine Transaminase (EC 2.6.1.52), encoded by 1123310.3.855_2.peg. Rhea 14332; KEGG R04173; MetaNetX MNXR103225.
- H2O + O-Phospho-L-serine -> phosphate + L-serine in the cytosol. Phosphoserine Phosphatase (L-Serine) (EC 3.1.3.3), encoded by 1123310.3.1171_4.peg. Rhea 21211; KEGG R00582; MetaNetX MNXR103260.

Genes: 1123310.3.1381_2.peg, 1123310.3.942.peg, B093_RS0106490, B093_RS0107775, purN, B093_RS0108770, lpdA, 1123310.3.1006.peg, 1123310.3.1402.peg, 1123310.3.1401_6.peg, 1123310.3.852.peg, 1123310.3.855_2.peg, 1123310.3.1171_4.peg, 1123310.3.589_1.peg, 1123310.3.1732.peg